Pantoea.dispersa_6_model (LanCong07/maize): Transport, extracellular
Organism: Pantoea dispersa
12 reactions.
The model file names no subsystems; reactions are grouped by the subsystem or pathway that their identifiers have in BiGG, VMH, KEGG or MetaCyc, so a group may be only a fragment of its pathway.

reaction | equation | compartment | EC | gene rule | PMID
Benzoate transport (diffusion) | Benzoate [extracellular space] <=> Benzoate [cytosol] | several | - | none (spontaneous) | -
CO2 transporter via diffusion | CO2 [extracellular space] <=> CO2 [cytosol] | several | - | none (spontaneous) | -
H2O transport via diffusion | H2O [extracellular space] <=> H2O [cytosol] | several | - | none (spontaneous) | -
L methionine reversible transport via proton symport | H+ [extracellular space] + L-Methionine [extracellular space] => H+ [cytosol] + L-Methionine [cytosol] | several | - | - | -
Nmntp | H+ [extracellular space] + NMN [extracellular space] => H+ [cytosol] + NMN [cytosol] | several | - | - | -
Pantothenate reversible transport via proton symport | H+ [extracellular space] + (R)-Pantothenate [extracellular space] => H+ [cytosol] + (R)-Pantothenate [cytosol] | several | - | - | -
L proline reversible transport via proton symport | H+ [extracellular space] + L-Proline [extracellular space] => H+ [cytosol] + L-Proline [cytosol] | several | - | - | -
Boundary reactions, extracellular space, leaves the system: Fe2+.
Boundary reactions, extracellular space, both ways: Hypoxanthine; L-Lysine; Nicotinamide; O2.